Aromatic Compound degradation in an organism or community that the file does not name
Subsystem of SRR9275264.asm1 (Gibbons-Lab/2021_microbiome_course_data), a genome-scale metabolic model of an organism or community that the file does not name. It holds 4 reactions and 1 gene.
The model file names no subsystems; reactions are grouped by the subsystem or pathway that their identifiers have in BiGG, VMH, KEGG or MetaCyc, so a group may be only a fragment of its pathway.

- Coenzyme A + 4 H+ + O-Succinylbenzoyl-CoA ⇌ Benzoyl-CoA + Succinyl-CoA in the cytosol. Benzoylsuccinyl-CoA thiolase, no gene assigned.
- Benzoate + 4 H+ + Succinyl-CoA ⇌ Benzoyl-CoA + Succinate in the cytosol. Succinyl:benzoate CoA transferase, no gene assigned.
- Benzyl alcohol + Nicotinamide adenine dinucleotide ⇌ Benzaldehyde + H+ + Nicotinamide adenine dinucleotide - reduced in the cytosol. Benzyl alcohol dehydrogenase (EC 1.1.1.1, 1.1.1.21, 1.1.1.90), encoded by k141_29_194.
- Benzaldehyde + H2O + Nicotinamide adenine dinucleotide ⇌ Benzoate + 2 H+ + Nicotinamide adenine dinucleotide - reduced in the cytosol. Benzaldehyde dehydrogenase (EC 1.2.1.28, 1.2.1.29), no gene assigned.